Glutamate metabolism in an organism or community that the file does not name
Subsystem of SRR9275443.asm1 (Gibbons-Lab/2021_microbiome_course_data), a genome-scale metabolic model of an organism or community that the file does not name. It holds 7 reactions and 12 genes.
The model file names no subsystems; reactions are grouped by the subsystem or pathway that their identifiers have in BiGG, VMH, KEGG or MetaCyc, so a group may be only a fragment of its pathway.

1. UDP N acetylglucosamine diphosphorylase (UDPACGLP), EC 2.7.7.23
   N-Acetyl-D-glucosamine 1-phosphate + H+ + UTP <=> Diphosphate + UDP-N-acetyl-D-galactosamine  (cytosol)
   Genes: k141_19_11

2. Glutamine synthetase (GLNS), EC 6.3.1.2
   ATP + L-Glutamate + Ammonium => ADP + L-Glutamine + H+ + Phosphate  (cytosol)
   Genes: k141_19_118 or k141_28_11

3. Glutaminase (GLUN), EC 1.4.1.13, 1.4.7.1, 3.5.1.2, 3.5.1.38, 4.3.3.6, 6.3.4.2, 6.3.5.2, 6.3.5.4, 6.3.5.5
   L-Glutamine + H2O => L-Glutamate + Ammonium  (cytosol)
   Genes: k141_0_22 or k141_33_98 or k141_33_99 or k141_52_103 or k141_62_72

4. Glutamate dehydrogenase  NAD (GLUDxi), EC 1.4.1.2, 1.4.1.3, 1.4.1.4
   L-Glutamate + H2O + NAD+ <=> 2-Oxoglutarate + H+ + NADH + Ammonium  (cytosol)
   Genes: k141_36_27

5. Glutamate dehydrogenase (NADP) (GLUDy), EC 1.4.1.13, 1.4.1.3, 1.4.1.4
   L-Glutamate + H2O + NADP+ <=> 2-Oxoglutarate + H+ + NADPH + Ammonium  (cytosol)
   Genes: k141_36_27 or (k141_27_193 and k141_52_102)

6. Glutamate synthase  NADH2 (GLUSx), EC 1.4.1.14
   2-Oxoglutarate + L-Glutamine + H+ + NADH => 2 L-Glutamate + NAD+  (cytosol)
   Genes: k141_18_5 or k141_52_102 or k141_52_103 or (k141_52_102 and k141_52_103)

7. Glutamate synthase (NADPH) (GLUSy), EC 1.4.1.13
   2-Oxoglutarate + L-Glutamine + H+ + NADPH => 2 L-Glutamate + NADP+  (cytosol)
   Genes: k141_18_5 or k141_52_102 or k141_52_103 or (k141_27_193 and k141_52_102) or (k141_52_102 and k141_52_103)

Genes: k141_19_118, k141_28_11, k141_36_27, k141_27_193, k141_52_102, k141_0_22, k141_33_98, k141_33_99, k141_52_103, k141_62_72, k141_18_5, k141_19_11